Fructose and mannose metabolism in Microbacterium sp. Leaf320
Subsystem of Microbacterium_sp__Leaf320_SEED_model (roschlec/phdproject), a genome-scale metabolic model of Microbacterium sp. Leaf320. It holds 10 reactions and 12 genes.
The model file names no subsystems; reactions are grouped by the subsystem or pathway that their identifiers have in BiGG, VMH, KEGG or MetaCyc, so a group may be only a fragment of its pathway.

- ATP + D-Fructose ⇌ ADP + H+ + D-fructose-1-phosphate in the cytosol_0. ATP:D-fructose 1-phosphotransferase (EC 2.7.1.3), encoded by fig|1736334.4.peg.46.
- ATP + D-fructose-1-phosphate ⇌ ADP + H+ + D-fructose-1,6-bisphosphate in the cytosol_0. ATP:D-fructose-1-phosphate 6-phosphotransferase (EC 2.7.1.56), encoded by fig|1736334.4.peg.3636.
- D-fructose-1-phosphate ⇌ Glycerone-phosphate + D-Glyceraldehyde in the cytosol_0. D-Fructose 1-phosphate D-glyceraldehyde-3-phosphate-lyase (EC 4.1.2.13), encoded by fig|1736334.4.peg.295 or fig|1736334.4.peg.85.
- L-Rhamnulose 1-phosphate ⇌ Glycerone-phosphate + L-Lactaldehyde in the cytosol_0. L-Rhamnulose-1-phosphate lactaldehyde-lyase (EC 4.1.2.19), encoded by fig|1736334.4.peg.2858 and fig|1736334.4.peg.2858.
- ATP + D-Glyceraldehyde ⇌ ADP + H+ + Glyceraldehyde3-phosphate in the cytosol_0. ATP:D-glyceraldehyde 3-phosphotransferase (EC 2.7.1.28), encoded by fig|1736334.4.peg.3620.
- L-Fuconate ⇌ H2O + 2-Dehydro-3-deoxy-L-fuconate in the cytosol_0. L-Fuconate hydro-lyase (EC 4.2.1.68), encoded by fig|1736334.4.peg.1875.
- L-Rhamnose ⇌ L-Rhamnulose in the cytosol_0. L-Rhamnose ketol-isomerase (EC 5.3.1.14), encoded by fig|1736334.4.peg.2860 or fig|1736334.4.peg.2860.
- ATP + L-Rhamnulose ⇌ ADP + H+ + L-Rhamnulose 1-phosphate in the cytosol_0. ATP:L-rhamnulose 1-phosphotransferase (EC 2.7.1.5), encoded by fig|1736334.4.peg.2856.
- D-mannose-6-phosphate ⇌ D-Mannose1-phosphate in the cytosol_0. D-Mannose 6-phosphate 1,6-phosphomutase (EC 5.4.2.8), encoded by fig|1736334.4.peg.2312 or fig|1736334.4.peg.2080.
- GDP + D-Mannose1-phosphate ⇌ Phosphate + GDP-mannose in the cytosol_0. GDP:D-mannose-1-phosphate guanylyltransferase (EC 2.7.7.22), encoded by fig|1736334.4.peg.2100 or fig|1736334.4.peg.2100.